One subsystem of Faecalibacterium_SEED_model (itsamit/Type-2-diabetes), a genome-scale metabolic model of an organism or community that the file does not name: 3 reactions and 2 genes.
The model file names no subsystems; reactions are grouped by the subsystem or pathway that their identifiers have in BiGG, VMH, KEGG or MetaCyc, so a group may be only a fragment of its pathway.

1. rxn03921, EC 1.2.1.-
   H2O + NAD + 1-Hydroxy-2-naphthaldehyde <-> NADH + 2 H+ + 1-Hydroxy-2-naphthoate  (cytosol_0)
   Genes: fig|6666666.1102738.peg.217

2. rxn07609, EC 3.7.1.-
   H2O + 2-Hydroxy-6-oxo-6-(2-carboxyphenyl)-hexa-2,4-dienoate <-> H+ + Oxopent-4-enoate + Phthalate  (cytosol_0)
   Genes: fig|6666666.1102738.peg.362

3. 2 formylbenzoate NAD plus oxidoreductase, EC 1.2.1.78
   H2O + NAD + o-Formylbenzoic acid <-> NADH + 2 H+ + Phthalate  (cytosol_0)
   Genes: fig|6666666.1102738.peg.217

Subsystem: Polycyclic aromatic hydrocarbon degradation